One subsystem of Tepidimicrobiaceae_MAG_02_testmultiplegenomes (TheMEMOLab/SalmonMicrobialGenomeAtlas_SMGA), a genome-scale metabolic model of an organism or community that the file does not name: 99 reactions.
The model file names no subsystems; reactions are grouped by the subsystem or pathway that their identifiers have in BiGG, VMH, KEGG or MetaCyc, so a group may be only a fragment of its pathway.

- ATP + H2O => H+ + ADP + Phosphate in the cytosol. DM_atp_c_, no gene assigned.
Boundary reactions, cytosol, both ways: 4,5-dihydroxy-2,3-pentanedione; Biomass: total.
Boundary reactions, extracellular space, both ways: 1,2-Diacyl-sn-glycerol (dioctadecanoyl, n-C18:0); 26dap_M; Adenosylcobalamin; L-Alanine; alaasp; alagln; alaglu; L-alanylglycine; L alaninylhistidine; L alaninylleucine; L alaninylthreonine; S-Adenosyl-L-methionine; D Arabinose; L-Arginine; ARSENOBETAINE C5H11AsO2; L-Asparagine; L-Aspartate; Biotin; Calcium; Cob(I)alamin; Cadmium; Cys Gly; Chloride; CO2; Co2+; Chromate; Copper; L-Cysteine; Fe2+; Iron (Fe3+); Folate; Fumarate; D-Glucose; L-Glutamine; L-Glutamate; Glycine; glyasn; glyasp; Glycine betaine; glycys; L glycinylglutamine; L glycinylglutamate; Glycylleucine; L Glycinylmethionine; Glycylphenylalanine; Glycylproline; glytyr; GTP; H+; Hydrogen; H2O; Mercury charged 2; L-Histidine; Hypoxanthine; L-Isoleucine; Potassium; L-Lactate; L-Leucine; L-Lysine; D-Malate; Methanol; D-Methionine; L-Methionine; metala; L-methionine-R-sulfoxide; L-Methionine Sulfoxide; Magnesium; Manganese; Sodium; Nicotinate; Nicotinamide adenine dinucleotide phosphate; Nickel; O2; Ornithine; Pb; L-Phenylalanine; Protoheme; Phosphate; pnto_R; L-Proline; Putrescine; Pyridoxal; Riboflavin; L-Serine; Sulfate; Spermidine; Succinate; Thiamin; L-Threonine; Thymidine; L-Tryptophan; L-Tyrosine; Uracil; L-Valine; Xanthine; Zinc.

Subsystem: Exchange/demand reaction